Generated by homology with MetaCyc database (JunGeng/Microbiota-D3): gluconeogenesis I
Organism: an organism or community that the file does not name
9 reactions and 13 genes.

1. fructose-bisphosphate aldolase;fructose-1,6-bisphosphate aldolase;D-fructose-1,6-bisphosphate D-glyceraldehyde-3-phosphate-lyase (glycerone-phosphate-forming);fructose bisphosphate aldolase;D-fructose 1,6-bisphosphate aldolase, EC 4.1.2.13
   beta-D-fructose 1,6-bisphosphate <=> glycerone phosphate + D-glyceraldehyde 3-phosphate  (system)
   Genes: WP_009245138.1
   Rhea 14732; KEGG R01068

2. triose phosphate isomerase;D-glyceraldehyde-3-phosphate aldose-ketose-isomerase;triosephosphate isomerase;triose-phosphate isomerase, EC 5.3.1.1
   D-glyceraldehyde 3-phosphate <=> glycerone phosphate  (system)
   Genes: WP_024854564.1 or WP_024854565.1
   Rhea 18588; KEGG R01015

3. glyceraldehyde-3-phosphate dehydrogenase;NAD-dependent glyceraldehyde-3-phosphate dehydrogenase;NAD+-dependent glyceraldehyde-3-phosphate dehydrogenase;glyceraldehyde 3-phosphate dehydrogenase, EC 1.2.1.12
   D-glyceraldehyde 3-phosphate + NAD+ + phosphate <=> 3-phospho-D-glyceroyl-phosphate + NADH + H+  (system)
   Genes: WP_004842713.1
   Rhea 10303; KEGG R01061

4. phosphoglycerate kinase;3-phosphoglycerate kinase, EC 2.7.2.3
   ATP + 3-phospho-D-glycerate <=> ADP + 3-phospho-D-glyceroyl-phosphate  (system)
   Genes: WP_024854564.1
   Rhea 14804; KEGG R01512

5. 2,3-bisphosphoglycerate-independent phosphoglycerate mutase;2,3-bisphosphoglycerate-dependent phosphoglycerate mutase;cofactor-independent phosphoglycerate mutase, EC 5.4.2.12
   2-phospho-D-glycerate <=> 3-phospho-D-glycerate  (system)
   Genes: WP_009244352.1 or WP_024854549.1 or WP_081741055.1
   Rhea 15904; KEGG R01518

6. enolase;phosphoglycerate enolase;phosphopyruvate hydratase, EC 4.2.1.11
   2-phospho-D-glycerate <=> phosphoenolpyruvate + H2O  (system)
   Genes: WP_024853193.1 or WP_024854688.1
   Rhea 10167; KEGG R00658

7. phosphohexose isomerase;phosphoglucose isomerase;glucose-6-phosphate isomerase;Glucose-6-phosphate isomerase;glucose 6-phosphate isomerase, EC 5.3.1.9
   D-glucose-6-phosphate <=> beta-D-fructofuranose 6-phosphate  (system)
   Genes: WP_024853777.1
   Rhea 11819; KEGG R00771

8. phosphoenolpyruvate carboxykinase (ATP), EC 4.1.1.49
   ATP + oxaloacetate => ADP + CO2 + phosphoenolpyruvate  (system)
   Genes: WP_024854038.1
   Rhea 18618; KEGG R00341

9. malate dehydrogenase (oxaloacetate-decarboxylating) (NADP+), EC 1.1.1.40
   (S)-malate + NADP+ => CO2 + NADPH + pyruvate  (system)
   Genes: WP_024852567.1 or WP_024853874.1
   Rhea 18254; KEGG R00216

Genes: WP_004842713.1, WP_009245138.1, WP_009244352.1, WP_024854549.1, WP_081741055.1, WP_024853193.1, WP_024854688.1, WP_024854564.1, WP_024854565.1, WP_024853777.1, WP_024854038.1, WP_024852567.1, WP_024853874.1